Organism: Pseudoflavonifractor capillosus ATCC 29799
Category: Metabolite Pathway / Metabolic
Propagated by homology from SMP0000906

## Description
The synthesis of amino sugars and nucleotide sugars starts with the phosphorylation of N-Acetylmuramic acid (MurNac) through its transport from the periplasmic space to the cytoplasm. Once in the cytoplasm, MurNac and water undergo a reversible reaction through a N-acetylmuramic acid 6-phosphate etherase, producing a D-lactic acid and N-Acetyl-D-Glucosamine 6-phosphate. This latter compound can also be introduced into the cytoplasm through a phosphorylating PTS permase in the inner membrane that allows for the transport of N-Acetyl-D-glucosamine from the periplasmic space. N-Acetyl-D-Glucosamine 6-phosphate can also be obtained from chitin dependent reactions. Chitin is hydrated through a bifunctional chitinase to produce chitobiose. This in turn gets hydrated by a beta-hexosaminidase to produce N-acetyl-D-glucosamine. The latter undergoes an atp dependent phosphorylation leading to the production of N-Acetyl-D-Glucosamine 6-phosphate. N-Acetyl-D-Glucosamine 6-phosphate is then be deacetylated in order to produce Glucosamine 6-phosphate through a N-acetylglucosamine-6-phosphate deacetylase. This compound can either be isomerized or deaminated into Beta-D-fructofuranose 6-phosphate through a glucosamine-fructose-6-phosphate aminotransferase and a glucosamine-6-phosphate deaminase respectively. Glucosamine 6-phosphate undergoes a reversible reaction to glucosamine 1 phosphate through a phosphoglucosamine mutase. This compound is then acetylated through a bifunctional protein glmU to produce a N-Acetyl glucosamine 1-phosphate. N-Acetyl glucosamine 1-phosphate enters the nucleotide sugar synthesis by reacting with UTP and hydrogen ion through a bifunctional protein glmU releasing pyrophosphate and a Uridine diphosphate-N-acetylglucosamine.This compound can either be isomerized into a UDP-N-acetyl-D-mannosamine or undergo a reaction with phosphoenolpyruvic acid through UDP-N-acetylglucosamine 1-carboxyvinyltransferase releasing a phosphate and a UDP-N-Acetyl-alpha-D-glucosamine-enolpyruvate. UDP-N-acetyl-D-mannosamine undergoes a NAD dependent dehydrogenation through a UDP-N-acetyl-D-mannosamine dehydrogenase, releasing NADH, a hydrogen ion and a UDP-N-Acetyl-alpha-D-mannosaminuronate, This compound is then used in the production of enterobacterial common antigens. UDP-N-Acetyl-alpha-D-glucosamine-enolpyruvate is reduced through a NADPH dependent UDP-N-acetylenolpyruvoylglucosamine reductase, releasing a NADP and a UDP-N-acetyl-alpha-D-muramate. This compound is involved in the D-glutamine and D-glutamate metabolism.

Pathway: Amino Sugar and Nucleotide Sugar Metabolism II (SMP0430588)